One subsystem of Escherichia coli str. K-12 substr. MG1655 (brsynth/rpExtractSink), a genome-scale metabolic model of Escherichia coli K-12: 5 reactions and 7 genes.
The model file names no subsystems; reactions are grouped by the subsystem or pathway that their identifiers have in BiGG, VMH, KEGG or MetaCyc, so a group may be only a fragment of its pathway.

reaction | equation | compartment | EC | gene rule | PMID
R2460D271 | H2O + (2E)-butenoyl-CoA <-> (3S)-hydroxybutanoyl-CoA | cytoplasm | 4.2.1.150, 4.2.1.17, 4.2.1.55 | FADB_ECOLI or FADJ_ECOLI | -
RDE884053 | (3S)-hydroxybutanoyl-CoA + NAD(+) -> H(+) + NADH + acetoacetyl-CoA | cytoplasm | 1.1.1.35 | FADB_ECOLI or FADJ_ECOLI | -
R43732CB3_1 | CoA + acetoacetyl-CoA <-> 2 acetyl-CoA | cytoplasm | 2.3.1.9 | ATOB_ECOLI | -
R43732CB3_2 | CoA + acetoacetyl-CoA -> 2 acetyl-CoA | cytoplasm | 2.3.1.9 | FADA_ECOLI or FADI_ECOLI | -
RC856C6A | H(+) + L-lysine -> CO2 + cadaverine | cytoplasm | 4.1.1.18 | DCLZ_ECOLI or LDCI_ECOLI | -

Subsystem: kegg:Lysine degradation